Phosphatidylinositol signaling system in Saccharomyces cerevisiae S288C
Subsystem of Model Exported from COBRA Toolbox (hongzhonglu/yeast_GEM_multi_omics_analysis), a genome-scale metabolic model of Saccharomyces cerevisiae S288C. It holds 4 reactions and 1 gene.

- 4-diphospho-1D-myo-inositol pentakisphosphate + ATP + H+ → 4,5-bis(diphospho)-1D-myo-inositol tetrakisphosphate + ADP in the cytoplasm. 4PP-IP5 pyrophosphorylation to 4,5-PP2-IP4, encoded by KCS1 [YDR017C]. model.S(601,57) curated (PR #222) | model.S(610,57) curated (PR #222)
- ATP + myo-inositol hexakisphosphate → 5-diphospho-1D-myo-inositol pentakisphosphate + ADP in the cytoplasm. 5-diphosphoinositol-1,2,3,4,6-pentakisphosphate synthase, encoded by KCS1 [YDR017C]. model.S(601,66) curated (PR #222)
- 6-diphospho-1D-myo-inositol pentakisphosphate + ATP + H+ → 5,6-bis(diphospho)-1D-myo-inositol tetrakisphosphate + ADP in the cytoplasm. 6PP-IP5 pyrophosphorylation to 5,6-PP2-IP4, encoded by KCS1 [YDR017C]. alternative MetaNetX ID MNXR112453 (PR #220) | alternative KEGG ID R08964 (PR #220) | model.S(601,76) curated (PR #222) | model.S(610,76) curated (PR #222)
- ATP + 2 H+ + myo-inositol 1,3,4,5,6-pentakisphosphate + 2 phosphate → 5,6-bis(diphospho)-1D-myo-inositol tetrakisphosphate + ADP + 2 H2O in the cytoplasm. diphosphoinositol-1,3,4,6-tetrakisphosphate synthase, encoded by KCS1 [YDR017C]. model.S(601,315) curated (PR #222)